Aliivibrio_sp_A23_bc67_testmultiplegenomes (TheMEMOLab/SalmonMicrobialGenomeAtlas_SMGA): Tyrosine metabolism
Organism: an organism or community that the file does not name
8 reactions and 10 genes.

- 5-Carboxymethyl-2-hydroxymuconate <=> 5-Carboxy-2-oxohept-3-enedioate in the cytosol. 5 carboxymethyl 2 hydroxymuconate delta isomerase, encoded by Aliivibrio_sp._A23_bc67__testmultiplegenomes.RAST.CDS.53.
- 2,4-Dihydroxyhept-2-enedioate => Pyruvate + Succinic semialdehyde in the cytosol. 2,4-dihydroxyhept-2-ene-1,7-dioic acid aldolase (EC 4.1.2, 4.1.2.52), encoded by Aliivibrio_sp._A23_bc67__testmultiplegenomes.RAST.CDS.3984.
- L-Arogenate + NAD+ <=> CO2 + NADH + L-tyrosine in the cytosol. Arogenate dehydrogenase (NAD+), encoded by Aliivibrio_sp._A23_bc67__testmultiplegenomes.RAST.CDS.2474.
- S-Adenosyl-L-methionine + NADPH + L-tyrosine <=> 5-Deoxyadenosine + H+ + Iminoglycine + L-methionine + NADP+ + p-Cresol in the cytosol. 2-iminoacetate synthase, encoded by Aliivibrio_sp._A23_bc67__testmultiplegenomes.RAST.CDS.209.
- 2-Oxoglutarate + L-tyrosine <=> 3-(4-hydroxyphenyl)pyruvate + L-glutamate in the cytosol. Tyrosine Transaminase (EC 2.6.1.1, 2.6.1.5, 2.6.1.57), encoded by (Aliivibrio_sp._A23_bc67__testmultiplegenomes.RAST.CDS.747 or Aliivibrio_sp._A23_bc67__testmultiplegenomes.RAST.CDS.1377 or Aliivibrio_sp._A23_bc67__testmultiplegenomes.RAST.CDS.3381) or Aliivibrio_sp._A23_bc67__testmultiplegenomes.RAST.CDS.1991.
- NAD+ + Prephenate => 3-(4-hydroxyphenyl)pyruvate + CO2 + NADH in the cytosol. prephenate dehydrogenase (EC 1.3.1.12), encoded by Aliivibrio_sp._A23_bc67__testmultiplegenomes.RAST.CDS.2474 or Aliivibrio_sp._A23_bc67__testmultiplegenomes.RAST.CDS.1034.
- NADP+ + Prephenate => 3-(4-hydroxyphenyl)pyruvate + CO2 + NADPH in the cytosol. PrephenateNADP+ oxidoreductase(decarboxylating) (EC 1.3.1.13), encoded by Aliivibrio_sp._A23_bc67__testmultiplegenomes.RAST.CDS.2474.
- S-formylglutathionate(1-) + H2O => Formate + Reduced glutathione + H+ in the cytosol. S-Formylglutathione Hydralase, encoded by Aliivibrio_sp._A23_bc67__testmultiplegenomes.RAST.CDS.2392.